Generated by homology with MetaCyc database (JunGeng/Microbiota-D3): 5-aminoimidazole ribonucleotide biosynthesis I
Organism: Bacteroides ovatus
4 reactions and 4 genes.

1. phosphoribosylaminemdashglycine ligase;phosphoribosylglycinamidine synthetase;phosphoribosylglycinamide ligase (GLYRIBONUCSYN-RXN), EC 6.3.4.13
   5-phospho-beta-D-ribosylamine + ATP + glycine → N1-(5-phospho-beta-D-ribosyl)glycinamide + ADP + H+ + phosphate  (system)
   Genes: purD [WP_004296700.1]

2. phosphoribosylglycinamide formyltransferase (GART-RXN), EC 2.1.2.2
   N1-(5-phospho-beta-D-ribosyl)glycinamide + FORMYL-THF-GLU-N ⇌ N2-formyl-N1-(5-phospho-beta-D-ribosyl)glycinamide + H+ + H4PteGlun  (system)
   Genes: purN [WP_004307440.1]

3. phosphoribosylformylglycinamidine synthase;phosphoribosylformylglycinamide synthetase;phosphoribosylformylglycinamidine synthetase (FGAMSYN-RXN), EC 6.3.5.3
   N2-formyl-N1-(5-phospho-beta-D-ribosyl)glycinamide + ATP + L-glutamine + H2O → 2-(formamido)-N1-(5-phospho-beta-D-ribosyl)acetamidine + ADP + L-glutamate + H+ + phosphate  (system)
   Genes: purL [WP_004300954.1]

4. amidophosphoribosyltransferase;phosphoribosylpyrophosphate amidotransferase (PRPPAMIDOTRANS-RXN), EC 2.4.2.14
   5-phospho-beta-D-ribosylamine + L-glutamate + diphosphate ⇌ L-glutamine + 5-phospho-alpha-D-ribose 1-diphosphate + H2O  (system)
   Genes: Bovatus_RS23385 [WP_004302052.1]